Fructose and mannose metabolism in Leifsonia xyli subsp. xyli (strain CTCB07)
Subsystem of Path2Models BMID000000141773, a genome-scale metabolic model of Leifsonia xyli subsp. xyli (strain CTCB07). It holds 17 reactions and 15 genes.
The model assigns no subsystems; reactions are grouped by the KEGG pathway of their KEGG reaction, so a group may be only a fragment of its pathway. Arrows are two-way because the pipeline did not curate directions.

1. D-fructose-1,6-bisphosphate D-glyceraldehyde-3-phosphate-lyase (glycerone-phosphate-forming) (MNXR2184_i), EC 4.1.2.13
   D-fructofuranose 1,6-bisphosphate(4-) <-> D-glyceraldehyde 3-phosphate + glycerone phosphate  (intracellular)
   Genes: Lxx16680
   KEGG R01068, R01070

2. D-glyceraldehyde-3-phosphate aldose-ketose-isomerase (MNXR5115_i), EC 5.3.1.1
   glycerone phosphate <-> D-glyceraldehyde 3-phosphate  (intracellular)
   Genes: Lxx11540
   KEGG R01015

3. D-Fructose 1-phosphate D-glyceraldehyde-3-phosphate-lyase (MNXR2185_i), EC 4.1.2.13
   D-glyceraldehyde + glycerone phosphate <-> D-fructofuranose 1-phosphate(2-)  (intracellular)
   Genes: Lxx16680
   KEGG R02568

4. Protein-N(pai)-phosphohistidine:sugar N(pai)-phosphotransferase (MNXR59461_i), EC 2.7.1.69
   2 H(+) + Protein histidine + D-fructofuranose 1-phosphate(2-) <-> beta-D-fructofuranose + Protein N(pi)-phospho-L-histidine  (intracellular)
   Genes: Lxx06600
   KEGG R03232

5. Protein-N(pai)-phosphohistidine:sugar N(pai)-phosphotransferase (MNXR35750_i), EC 2.7.1.69
   2 H(+) + Protein histidine + D-sorbitol-6-phosphate <-> D-mannitol + Protein N(pi)-phospho-L-histidine  (intracellular)
   Genes: Lxx00810 or Lxx00820
   KEGG R02704

6. alpha-D-Glucose aldose-ketose-isomerase (MNXR59201_i), EC 5.3.1.5
   alpha-D-glucose <-> beta-D-fructofuranose  (intracellular)
   Genes: Lxx03370
   KEGG R00878

7. ATP:D-fructose 6-phosphotransferase (MNXR35952_i), EC 2.7.1.1, 2.7.1.4
   H(+) + ADP + beta-D-fructofuranose 6-phosphate(2-) <-> beta-D-fructofuranose + ATP  (intracellular)
   Genes: Lxx01600
   KEGG R00760, R00867

8. ATP:D-fructose 1-phosphotransferase (MNXR20480_i), EC 2.7.1.3
   H(+) + ADP + D-fructofuranose 1-phosphate(2-) <-> beta-D-fructofuranose + ATP  (intracellular)
   Genes: Lxx06600
   KEGG R00866

9. ATP:D-fructose-6-phosphate 1-phosphotransferase (MNXR39694_i), EC 2.7.1.11
   H(+) + D-fructofuranose 1,6-bisphosphate(4-) + ADP <-> ATP + beta-D-fructofuranose 6-phosphate(2-)  (intracellular)
   Genes: Lxx07530 or Lxx16670
   KEGG R00756, R04779

10. D-Fructose-1,6-bisphosphate 1-phosphohydrolase (MNXR39683_i), EC 3.1.3.11
   H2O + D-fructofuranose 1,6-bisphosphate(4-) <-> beta-D-fructofuranose 6-phosphate(2-) + phosphate  (intracellular)
   Genes: Lxx16670 or Lxx07530
   KEGG R00762, R04780

11. D-Mannitol-1-phosphate:NAD+ 5-oxidoreductase (MNXR35749_i), EC 1.1.1.140, 1.1.1.17
   H(+) + NADH(2-) + beta-D-fructofuranose 6-phosphate(2-) <-> NAD(+) + D-sorbitol-6-phosphate  (intracellular)
   Genes: Lxx00800
   KEGG R00758, R02703

12. D-mannose-6-phosphate aldose-ketose-isomerase (MNXR35641_i), EC 5.3.1.8
   beta-D-fructofuranose 6-phosphate(2-) <-> D-mannopyranose 6-phosphate(2-)  (intracellular)
   Genes: Lxx05180
   KEGG R00772, R01819

13. D-mannose 6-phosphate 1,6-phosphomutase (MNXR4351_i), EC 5.4.2.8
   alpha-D-mannose 1-phosphate(2-) <-> D-mannopyranose 6-phosphate(2-)  (intracellular)
   Genes: Lxx04690 or Lxx05290
   KEGG R01818

14. diphosphate:D-fructose-6-phosphate 1-phosphotransferase (MNXR39690_i), EC 2.7.1.90
   H(+) + D-fructofuranose 1,6-bisphosphate(4-) + phosphate <-> diphosphate(3-) + beta-D-fructofuranose 6-phosphate(2-)  (intracellular)
   Genes: Lxx07530 or Lxx16670
   KEGG R00764, R02073

15. GTP:alpha-D-mannose-1-phosphate guanylyltransferase (MNXR3412_i), EC 2.7.7.13
   H(+) + GTP + alpha-D-mannose 1-phosphate(2-) <-> diphosphate(3-) + GDP-alpha-D-mannose  (intracellular)
   Genes: Lxx04570
   KEGG R00885

16. GDP:D-mannose-1-phosphate guanylyltransferase (MNXR55693_i), EC 2.7.7.22
   H(+) + GDP-alpha-D-mannose + phosphate <-> H(+) + GDP(2-) + alpha-D-mannose 1-phosphate(2-)  (intracellular)
   Genes: Lxx04570
   KEGG R00883

17. R03234 (MNXR59462_i), EC 1.1.1.-
   H(+) + NADPH + L-sorbose 1-phosphate <-> D-glucitol 6-phosphate + NADP(+)  (intracellular)
   Genes: Lxx23600
   KEGG R03234

Genes: Lxx16680, Lxx11540, Lxx07530, Lxx16670, Lxx06600, Lxx03370, Lxx00810, Lxx00820, Lxx01600, Lxx00800, Lxx05180, Lxx04690, Lxx05290, Lxx04570, Lxx23600